Transport, periplasmatic in Escherichia coli E101 (part 3 of 5)
Subsystem of AGORA2 Escherichia coli E101, a genome-scale metabolic model of Escherichia coli E101, version 2.01. It holds 1148 reactions.

450. deoxyuridine transport in via proton symport, periplasmatic
   Deoxyuridine [periplasm] + H+ [periplasm] -> Deoxyuridine [cytosol] + H+ [cytosol]

451. Dextrorphan O-Glucuronide diffusion extracellular to periplasm
   Dextrorphan O-Glucuronide [extracellular space] <-> Dextrorphan O-Glucuronide [periplasm]

452. Glucuronate transport in via proton symport Dextrorphan O-Glucuronide, periplasmatic
   Dextrorphan O-Glucuronide [periplasm] + H+ [periplasm] -> Dextrorphan O-Glucuronide [cytosol] + H+ [cytosol]

453. beta-glucuronidase reaction product export Dextrorphan, periplasmatic
   Dextrorphan [cytosol] -> Dextrorphan [periplasm]

454. Dextrorphan diffusion extracellular to periplasm
   Dextrorphan [extracellular space] <-> Dextrorphan [periplasm]

455. Efavirenz Glucuronide diffusion extracellular to periplasm
   Efavirenz Glucuronide [extracellular space] <-> Efavirenz Glucuronide [periplasm]

456. Glucuronate transport in via proton symport Efavirenz Glucuronide, periplasmatic
   Efavirenz Glucuronide [periplasm] + H+ [periplasm] -> Efavirenz Glucuronide [cytosol] + H+ [cytosol]

457. beta-glucuronidase reaction product export Efavirenz, periplasmatic
   Efavirenz [cytosol] -> Efavirenz [periplasm]

458. Efavirenz diffusion extracellular to periplasm
   Efavirenz [extracellular space] <-> Efavirenz [periplasm]

459. Eltrombopag Glucuronide (M2) diffusion extracellular to periplasm
   Eltrombopag Glucuronide (M2) [extracellular space] <-> Eltrombopag Glucuronide (M2) [periplasm]

460. Glucuronate transport in via proton symport Eltrombopag Glucuronide (M2), periplasmatic
   Eltrombopag Glucuronide (M2) [periplasm] + H+ [periplasm] -> Eltrombopag Glucuronide (M2) [cytosol] + H+ [cytosol]

461. Eltrombopag M3 (Glucuronide Conjugate) diffusion extracellular to periplasm
   Eltrombopag M3 (Glucuronide Conjugate) [extracellular space] <-> Eltrombopag M3 (Glucuronide Conjugate) [periplasm]

462. Glucuronate transport in via proton symport Eltrombopag M3 (Glucuronide Conjugate), periplasmatic
   Eltrombopag M3 (Glucuronide Conjugate) [periplasm] + H+ [periplasm] -> Eltrombopag M3 (Glucuronide Conjugate) [cytosol] + H+ [cytosol]

463. Eltrombopag M4 (Glucuronide Conjugate) diffusion extracellular to periplasm
   Eltrombopag M4 (Glucuronide Conjugate) [extracellular space] <-> Eltrombopag M4 (Glucuronide Conjugate) [periplasm]

464. Glucuronate transport in via proton symport Eltrombopag M4 (Glucuronide Conjugate), periplasmatic
   Eltrombopag M4 (Glucuronide Conjugate) [periplasm] + H+ [periplasm] -> Eltrombopag M4 (Glucuronide Conjugate) [cytosol] + H+ [cytosol]

465. beta-glucuronidase reaction product export Eltrombopag, periplasmatic
   Eltrombopag [cytosol] -> Eltrombopag [periplasm]

466. Eltrombopag diffusion extracellular to periplasm
   Eltrombopag [extracellular space] <-> Eltrombopag [periplasm]

467. 17beta-estradiol 3-glucosiduronic acid diffusion extracellular to periplasm
   17beta-estradiol 3-glucosiduronic acid [extracellular space] <-> 17beta-estradiol 3-glucosiduronic acid [periplasm]

468. Glucuronate transport in via proton symport estradiol-17-glucuronide, periplasmatic
   17beta-estradiol 3-glucosiduronic acid [periplasm] + H+ [periplasm] -> 17beta-estradiol 3-glucosiduronic acid [cytosol] + H+ [cytosol]

469. beta-glucuronidase reaction product export estradiol, periplasmatic
   Estradiol c [cytosol] -> Estradiol c [periplasm]

470. estradiol diffusion extracellular to periplasm
   Estradiol c [extracellular space] <-> Estradiol c [periplasm]

471. 16-Glucuronide-estriol diffusion extracellular to periplasm
   16-Glucuronide-estriol [extracellular space] <-> 16-Glucuronide-estriol [periplasm]

472. Glucuronate transport in via proton symport estriol-16-glucuronide, periplasmatic
   16-Glucuronide-estriol [periplasm] + H+ [periplasm] -> 16-Glucuronide-estriol [cytosol] + H+ [cytosol]

473. beta-glucuronidase reaction product export estriol, periplasmatic
   Estriol c [cytosol] -> Estriol c [periplasm]

474. estriol diffusion extracellular to periplasm
   Estriol c [extracellular space] <-> Estriol c [periplasm]

475. estrone 3-glucosiduronic acid diffusion extracellular to periplasm
   estrone 3-glucosiduronic acid [extracellular space] <-> estrone 3-glucosiduronic acid [periplasm]

476. Glucuronate transport in via proton symport Estrone-3-glucuronide, periplasmatic
   estrone 3-glucosiduronic acid [periplasm] + H+ [periplasm] -> estrone 3-glucosiduronic acid [cytosol] + H+ [cytosol]

477. estrone diffusion extracellular to periplasm
   Estrone cytosol [extracellular space] <-> Estrone cytosol [periplasm]

478. beta-glucuronidase reaction product export estrone, periplasmatic
   Estrone cytosol [cytosol] -> Estrone cytosol [periplasm]

479. etha[c] diffusion extracellular to periplasm
   Ethanolamine [extracellular space] <-> Ethanolamine [periplasm]

480. Ethanolamine transport in via proton symport, periplasmatic
   Ethanolamine [periplasm] + H+ [periplasm] -> Ethanolamine [cytosol] + H+ [cytosol]

481. ethanesulfonate diffusion extracellular to periplasm
   ethanesulfonate [extracellular space] <-> ethanesulfonate [periplasm]

482. ethanesulfonate transport via ABC system, periplasmatic
   ATP [cytosol] + ethanesulfonate [periplasm] + H2O [cytosol] -> ADP [cytosol] + ethanesulfonate [cytosol] + H+ [cytosol] + phosphate [cytosol]

483. ethanol diffusion extracellular to periplasm
   Ethanol [extracellular space] <-> Ethanol [periplasm]

484. ethanol reversible transport via proton symport, periplasmatic
   Ethanol [periplasm] + H+ [periplasm] <-> Ethanol [cytosol] + H+ [cytosol]

485. Ezetimibe Glucuronide diffusion extracellular to periplasm
   Ezetimibe Glucuronide [extracellular space] <-> Ezetimibe Glucuronide [periplasm]

486. Glucuronate transport in via proton symport Ezetimibe Glucuronide, periplasmatic
   Ezetimibe Glucuronide [periplasm] + H+ [periplasm] -> Ezetimibe Glucuronide [cytosol] + H+ [cytosol]

487. beta-glucuronidase reaction product export Ezetimibe, periplasmatic
   Ezetimibe [cytosol] -> Ezetimibe [periplasm]

488. Ezetimibe diffusion extracellular to periplasm
   Ezetimibe [extracellular space] <-> Ezetimibe [periplasm]

489. formaldehyde diffusion extracellular to periplasm
   formaldehyde [extracellular space] <-> formaldehyde [periplasm]

490. Free Diffusion, periplasmatic
   formaldehyde [periplasm] <-> formaldehyde [cytosol]

491. 5-Fluorocytosine diffusion extracellular to periplasm
   5-Fluorocytosine [extracellular space] <-> 5-Fluorocytosine [periplasm]

492. 5-fluorocytosine transport via Faciliated Diffusion, periplasmatic
   5-Fluorocytosine [periplasm] <-> 5-Fluorocytosine [cytosol]

493. Fe2+ diffusion extracellular to periplasm
   Fe2+ [extracellular space] <-> Fe2+ [periplasm]

494. iron (II) transport via ABC system, periplasmatic
   ATP [cytosol] + Fe2+ [periplasm] + H2O [cytosol] -> ADP [cytosol] + Fe2+ [cytosol] + H+ [cytosol] + phosphate [cytosol]

495. Fe3+ diffusion extracellular to periplasm
   Fe3+ [extracellular space] <-> Fe3+ [periplasm]

496. iron (III) transport via ABC system, periplasmatic, EC 3.6.3.30
   ATP [cytosol] + Fe3+ [periplasm] + H2O [cytosol] -> ADP [cytosol] + Fe3+ [cytosol] + H+ [cytosol] + phosphate [cytosol]

497. iron III transport, periplasmatic
   Fe3+ [periplasm] -> Fe3+ [cytosol]

498. Ferrichrome diffusion extracellular to periplasm
   Ferrichrome [extracellular space] <-> Ferrichrome [periplasm]

499. Ferrichrome transport via ABC module, periplasmatic, EC 3.6.3.34
   ATP [cytosol] + Ferrichrome [periplasm] + H2O [cytosol] -> ADP [cytosol] + Ferrichrome [cytosol] + H+ [cytosol] + phosphate [cytosol]

500. Folate secretion, periplasmatic
   Folate [cytosol] -> Folate [periplasm]

501. Folate diffusion extracellular to periplasm
   Folate [extracellular space] <-> Folate [periplasm]

502. Formate diffusion extracellular to periplasm
   Formate [extracellular space] <-> Formate [periplasm]

503. formate transport in via proton symport, periplasmatic
   Formate [periplasm] + H+ [periplasm] <-> Formate [cytosol] + H+ [cytosol]

504. D-Fructuronate diffusion extracellular to periplasm
   D-Fructuronate [extracellular space] <-> D-Fructuronate [periplasm]

505. D-fructuronate transport via proton symport, reversible, periplasmatic
   D-Fructuronate [periplasm] + H+ [periplasm] <-> D-Fructuronate [cytosol] + H+ [cytosol]

506. D-Fructose diffusion extracellular to periplasm
   D-Fructose [extracellular space] <-> D-Fructose [periplasm]

507. D-fructose transport via PEP:Pyr PTS, periplasmatic
   D-Fructose [periplasm] + Phosphoenolpyruvate [cytosol] -> D-Fructose 1-phosphate [cytosol] + Pyruvate [cytosol]

508. L-Fucose 1-phosphate diffusion extracellular to periplasm
   L-Fucose 1-phosphate [extracellular space] <-> L-Fucose 1-phosphate [periplasm]

509. Fucose 1-phosphate transport via phosphate antiport, periplasmatic
   L-Fucose 1-phosphate [periplasm] + 2 phosphate [cytosol] <-> L-Fucose 1-phosphate [cytosol] + 2 phosphate [periplasm]

510. Fumarate diffusion extracellular to periplasm
   Fumarate [extracellular space] <-> Fumarate [periplasm]

511. Fumarate transport via proton symport (2 H), periplasmatic
   Fumarate [periplasm] + 2 H+ [periplasm] -> Fumarate [cytosol] + 2 H+ [cytosol]

512. Fumarate transport via diffusion, periplasmatic
   Fumarate [cytosol] <-> Fumarate [periplasm]

513. fumarate irreversible transport via symport, periplasmatic
   Fumarate [periplasm] + H+ [periplasm] -> Fumarate [cytosol] + H+ [cytosol]

514. fluvstatin-glucuronide diffusion extracellular to periplasm
   fluvstatin-glucuronide [extracellular space] <-> fluvstatin-glucuronide [periplasm]

515. Glucuronate transport in via proton symport fluvstatin-glucuronide, periplasmatic
   fluvstatin-glucuronide [periplasm] + H+ [periplasm] -> fluvstatin-glucuronide [cytosol] + H+ [cytosol]

516. des-isopropyl-dihydro-fluvastatin-tetranor-glucuronide diffusion extracellular to periplasm
   des-isopropyl-dihydro-fluvastatin-tetranor-glucuronide [extracellular space] <-> des-isopropyl-dihydro-fluvastatin-tetranor-glucuronide [periplasm]

517. Glucuronate transport in via proton symport des-isopropyl-dihydro-fluvastatin-tetranor-glucuronide, periplasmatic
   des-isopropyl-dihydro-fluvastatin-tetranor-glucuronide [periplasm] + H+ [periplasm] -> des-isopropyl-dihydro-fluvastatin-tetranor-glucuronide [cytosol] + H+ [cytosol]

518. beta-glucuronidase reaction product export des-isopropyl-dihydro-fluvastatin-tetranor, periplasmatic
   des-isopropyl-dihydro-fluvastatin-tetranor [cytosol] -> des-isopropyl-dihydro-fluvastatin-tetranor [periplasm]

519. des-isopropyl-dihydro-fluvastatin-tetranor diffusion extracellular to periplasm
   des-isopropyl-dihydro-fluvastatin-tetranor [extracellular space] <-> des-isopropyl-dihydro-fluvastatin-tetranor [periplasm]

520. beta-glucuronidase reaction product export fluvastatin, periplasmatic
   fluvastatin [cytosol] -> fluvastatin [periplasm]

521. fluvastatin diffusion extracellular to periplasm
   fluvastatin [extracellular space] <-> fluvastatin [periplasm]

522. D-Glucose 6-phosphate diffusion extracellular to periplasm
   D-Glucose 6-phosphate [extracellular space] <-> D-Glucose 6-phosphate [periplasm]

523. Glucose-6-phosphate transport via phosphate antiport, periplasmatic
   D-Glucose 6-phosphate [periplasm] + 2 phosphate [cytosol] -> D-Glucose 6-phosphate [cytosol] + 2 phosphate [periplasm]

524. D-Galactonate diffusion extracellular to periplasm
   D-Galactonate [extracellular space] <-> D-Galactonate [periplasm]

525. D-galactonate transport via proton symport, reversible, periplasmatic
   D-Galactonate [periplasm] + H+ [periplasm] <-> D-Galactonate [cytosol] + H+ [cytosol]

526. D-Galactarate diffusion extracellular to periplasm
   D-Galactarate [extracellular space] <-> D-Galactarate [periplasm]

527. galactarate transport in via proton symport, periplasmatic
   D-Galactarate [periplasm] + H+ [periplasm] <-> D-Galactarate [cytosol] + H+ [cytosol]

528. galactitol diffusion extracellular to periplasm
   galactitol [extracellular space] <-> galactitol [periplasm]

529. Galactitol transport via PEP:Pyr PTS, periplasmatic
   galactitol [periplasm] + Phosphoenolpyruvate [cytosol] -> Galactitol 1-phosphate [cytosol] + Pyruvate [cytosol]

530. galacturonate transport in via proton symport, periplasmatic
   D-Galacturonate [cytosol] + H+ [cytosol] <-> D-Galacturonate [periplasm] + H+ [periplasm]

531. D-Galacturonate diffusion extracellular to periplasm
   D-Galacturonate [extracellular space] <-> D-Galacturonate [periplasm]

532. D-Galactose diffusion extracellular to periplasm
   D-Galactose [extracellular space] <-> D-Galactose [periplasm]

533. D-galactose transport via ABC system, periplasmatic, EC 3.6.3.17
   ATP [cytosol] + D-Galactose [periplasm] + H2O [cytosol] -> ADP [cytosol] + D-Galactose [cytosol] + H+ [cytosol] + phosphate [cytosol]

534. Galactose Transport (Uniport), periplasmatic
   D-Galactose [periplasm] <-> D-Galactose [cytosol]

535. D-Galactose Transport via Proton Symport, periplasmatic
   D-Galactose [periplasm] + 2 H+ [periplasm] -> D-Galactose [cytosol] + 2 H+ [cytosol]

536. D-Glucosamine diffusion extracellular to periplasm
   D-Glucosamine [extracellular space] <-> D-Glucosamine [periplasm]

537. D-glucosamine transport via PEP:Pyr PTS, periplasmatic
   D-Glucosamine [periplasm] + Phosphoenolpyruvate [cytosol] -> D-Glucosamine 6-phosphate [cytosol] + Pyruvate [cytosol]

538. gamma-butyrobetaine transport, periplasmatic
   gamma-butyrobetaine [cytosol] -> gamma-butyrobetaine [periplasm]

539. Glycocholate diffusion extracellular to periplasm
   glycocholate [extracellular space] <-> glycocholate [periplasm]

540. glucuronide-conjugate of 3-methoxy-acetaminophen diffusion extracellular to periplasm
   glucuronide-conjugate of 3-methoxy-acetaminophen [extracellular space] <-> glucuronide-conjugate of 3-methoxy-acetaminophen [periplasm]

541. Glucuronate transport in via proton symport glucuronide-conjugate of 3-methoxy-acetaminophen, periplasmatic
   glucuronide-conjugate of 3-methoxy-acetaminophen [periplasm] + H+ [periplasm] -> glucuronide-conjugate of 3-methoxy-acetaminophen [cytosol] + H+ [cytosol]

542. D-gluconate diffusion extracellular to periplasm
   D-gluconate [extracellular space] <-> D-gluconate [periplasm]

543. D-gluconate transport via proton symport, reversible, periplasmatic
   D-gluconate [periplasm] + H+ [periplasm] <-> D-gluconate [cytosol] + H+ [cytosol]

544. D-glucarate(2-) diffusion extracellular to periplasm
   D-glucarate(2-) [extracellular space] <-> D-glucarate(2-) [periplasm]

545. glucarate transport in via proton symport, periplasmatic
   D-glucarate(2-) [periplasm] + H+ [periplasm] <-> D-glucarate(2-) [cytosol] + H+ [cytosol]

546. D-glucuronate diffusion extracellular to periplasm
   D-glucuronate [extracellular space] <-> D-glucuronate [periplasm]

547. glucuronate transport in via proton symport, periplasmatic
   D-glucuronate [periplasm] + H+ [periplasm] <-> D-glucuronate [cytosol] + H+ [cytosol]

548. D-glucose diffusion extracellular to periplasm
   D-glucose [extracellular space] <-> D-glucose [periplasm]

549. D-glucose transport via ABC system, periplasmatic, EC 3.6.3.17
   ATP [cytosol] + D-glucose [periplasm] + H2O [cytosol] -> ADP [cytosol] + D-glucose [cytosol] + H+ [cytosol] + phosphate [cytosol]

550. D-glucose transport via PEP:Pyr PTS, periplasmatic
   D-glucose [periplasm] + Phosphoenolpyruvate [cytosol] -> D-Glucose 6-phosphate [cytosol] + Pyruvate [cytosol]

551. L-glutamine diffusion extracellular to periplasm
   L-glutamine [extracellular space] <-> L-glutamine [periplasm]

552. L-glutamine transport via ABC system, periplasmatic, EC 3.6.3.21
   ATP [cytosol] + L-glutamine [periplasm] + H2O [cytosol] -> ADP [cytosol] + L-glutamine [cytosol] + H+ [cytosol] + phosphate [cytosol]

553. L-glutamine reversible transport via proton symport, periplasmatic
   L-glutamine [periplasm] + H+ [periplasm] <-> L-glutamine [cytosol] + H+ [cytosol]

554. Galantamine Glucuronide diffusion extracellular to periplasm
   Galantamine Glucuronide [extracellular space] <-> Galantamine Glucuronide [periplasm]

555. Glucuronate transport in via proton symport Galantamine Glucuronide, periplasmatic
   Galantamine Glucuronide [periplasm] + H+ [periplasm] -> Galantamine Glucuronide [cytosol] + H+ [cytosol]

556. beta-glucuronidase reaction product export Galantamine, periplasmatic
   Galantamine [cytosol] -> Galantamine [periplasm]

557. Galantamine diffusion extracellular to periplasm
   Galantamine [extracellular space] <-> Galantamine [periplasm]

558. L-glutamate diffusion extracellular to periplasm
   L-glutamate [extracellular space] <-> L-glutamate [periplasm]

559. L-glutamate transport via ABC system, periplasmatic, EC 3.6.3.21
   ATP [cytosol] + L-glutamate [periplasm] + H2O [cytosol] -> ADP [cytosol] + L-glutamate [cytosol] + H+ [cytosol] + phosphate [cytosol]

560. L-glutamate transport in via proton symport, periplasmatic
   L-glutamate [periplasm] + H+ [periplasm] -> L-glutamate [cytosol] + H+ [cytosol]

561. Major Facilitator (Mfs) Tcdb:2.A.18.6.3, periplasmatic
   L-glutamate [periplasm] + Sodium [periplasm] -> L-glutamate [cytosol] + Sodium [cytosol]

562. Glycyl-L-asparagine diffusion extracellular to periplasm
   Glycyl-L-asparagine [extracellular space] <-> Glycyl-L-asparagine [periplasm]

563. Glycyl-L-asparagine transport via ABC system, periplasmatic
   ATP [cytosol] + Glycyl-L-asparagine [periplasm] + H2O [cytosol] -> ADP [cytosol] + Glycyl-L-asparagine [cytosol] + H+ [cytosol] + phosphate [cytosol]

564. Glycyl-L-aspartate diffusion extracellular to periplasm
   Glycyl-L-aspartate [extracellular space] <-> Glycyl-L-aspartate [periplasm]

565. Glycyl-L-aspartate transport via ABC system, periplasmatic
   ATP [cytosol] + Glycyl-L-aspartate [periplasm] + H2O [cytosol] -> ADP [cytosol] + Glycyl-L-aspartate [cytosol] + H+ [cytosol] + phosphate [cytosol]

566. glycine betaine diffusion extracellular to periplasm
   glycine betaine [extracellular space] <-> glycine betaine [periplasm]

567. Glycine betaine transport via ABC system, periplasmatic
   ATP [cytosol] + glycine betaine [periplasm] + H2O [cytosol] -> ADP [cytosol] + glycine betaine [cytosol] + H+ [cytosol] + phosphate [cytosol]

568. Glycine betaine transport via proton symport, reversible, periplasmatic
   glycine betaine [periplasm] + H+ [periplasm] <-> glycine betaine [cytosol] + H+ [cytosol]

569. Glycerol 3-phosphate diffusion extracellular to periplasm
   Glycerol 3-phosphate [extracellular space] <-> Glycerol 3-phosphate [periplasm]

570. sn-Glycerol 3-phosphate transport via ABC system, periplasmatic, EC 3.6.3.20
   ATP [cytosol] + Glycerol 3-phosphate [periplasm] + H2O [cytosol] -> ADP [cytosol] + Glycerol 3-phosphate [cytosol] + H+ [cytosol] + phosphate [cytosol]

571. glycerol-3-phosphate transport in via proton symport irreversible, periplasmatic
   Glycerol 3-phosphate [periplasm] + H+ [periplasm] -> Glycerol 3-phosphate [cytosol] + H+ [cytosol]

572. glycolate diffusion extracellular to periplasm
   glycolate [extracellular space] <-> glycolate [periplasm]

573. glycolate transport via proton symport, reversible, periplasmatic
   glycolate [periplasm] + H+ [periplasm] <-> glycolate [cytosol] + H+ [cytosol]

574. Gly-Cys diffusion extracellular to periplasm
   Gly-Cys [extracellular space] <-> Gly-Cys [periplasm]

575. Gly-Cys ABC transporter, periplasmatic
   ATP [cytosol] + Gly-Cys [periplasm] + H2O [cytosol] -> ADP [cytosol] + Gly-Cys [cytosol] + H+ [cytosol] + phosphate [cytosol]

576. Glycerol diffusion extracellular to periplasm
   Glycerol [extracellular space] <-> Glycerol [periplasm]

577. Glycerol Transport via Channel, periplasmatic
   Glycerol [cytosol] <-> Glycerol [periplasm]

578. Glycyl-L-glutamine diffusion extracellular to periplasm
   Glycyl-L-glutamine [extracellular space] <-> Glycyl-L-glutamine [periplasm]

579. Glycyl-L-glutamine transport via ABC system, periplasmatic
   ATP [cytosol] + Glycyl-L-glutamine [periplasm] + H2O [cytosol] -> ADP [cytosol] + Glycyl-L-glutamine [cytosol] + H+ [cytosol] + phosphate [cytosol]

580. Glycyl-L-glutamate diffusion extracellular to periplasm
   Glycyl-L-glutamate [extracellular space] <-> Glycyl-L-glutamate [periplasm]

581. Glycyl-L-glutamate transport via ABC system, periplasmatic
   ATP [cytosol] + Glycyl-L-glutamate [periplasm] + H2O [cytosol] -> ADP [cytosol] + Glycyl-L-glutamate [cytosol] + H+ [cytosol] + phosphate [cytosol]

582. Glycylleucine diffusion extracellular to periplasm
   Glycylleucine [extracellular space] <-> Glycylleucine [periplasm]

583. Transport of Glycylleucine by the Apical Pept1 Amino Acid Transporters, periplasmatic
   Glycylleucine [periplasm] + H+ [periplasm] -> Glycylleucine [cytosol] + H+ [cytosol]

584. Glycyl-L-methionine diffusion extracellular to periplasm
   Glycyl-L-methionine [extracellular space] <-> Glycyl-L-methionine [periplasm]

585. Glycyl-L-methionine transport via ABC system, periplasmatic
   ATP [cytosol] + Glycyl-L-methionine [periplasm] + H2O [cytosol] -> ADP [cytosol] + Glycyl-L-methionine [cytosol] + H+ [cytosol] + phosphate [cytosol]

586. Glycylphenylalanine diffusion extracellular to periplasm
   Glycylphenylalanine [extracellular space] <-> Glycylphenylalanine [periplasm]

587. Glycyl-L-phenylalanine transport via ABC system, periplasmatic
   ATP [cytosol] + Glycylphenylalanine [periplasm] + H2O [cytosol] -> ADP [cytosol] + Glycylphenylalanine [cytosol] + H+ [cytosol] + phosphate [cytosol]

588. Glycylproline diffusion extracellular to periplasm
   Glycylproline [extracellular space] <-> Glycylproline [periplasm]

589. Glycyl-L-proline transport via ABC system, periplasmatic
   ATP [cytosol] + Glycylproline [periplasm] + H2O [cytosol] -> ADP [cytosol] + Glycylproline [cytosol] + H+ [cytosol] + phosphate [cytosol]

590. Glycyl-L-tyrosine diffusion extracellular to periplasm
   Glycyl-L-tyrosine [extracellular space] <-> Glycyl-L-tyrosine [periplasm]

591. Glycyl-L-tyrosine transport via ABC system, periplasmatic
   ATP [cytosol] + Glycyl-L-tyrosine [periplasm] + H2O [cytosol] -> ADP [cytosol] + Glycyl-L-tyrosine [cytosol] + H+ [cytosol] + phosphate [cytosol]

592. Glycine diffusion extracellular to periplasm
   Glycine [extracellular space] <-> Glycine [periplasm]

593. Glycine Reversible Transport via Proton Symport, periplasmatic
   Glycine [periplasm] + H+ [periplasm] <-> Glycine [cytosol] + H+ [cytosol]

594. Gemfibrozil 1-O-Beta-Glucuronide diffusion extracellular to periplasm
   Gemfibrozil 1-O-Beta-Glucuronide [extracellular space] <-> Gemfibrozil 1-O-Beta-Glucuronide [periplasm]

595. Glucuronate transport in via proton symport Gemfibrozil 1-O-Beta-Glucuronide, periplasmatic
   Gemfibrozil 1-O-Beta-Glucuronide [periplasm] + H+ [periplasm] -> Gemfibrozil 1-O-Beta-Glucuronide [cytosol] + H+ [cytosol]

596. M3 Glucuronide diffusion extracellular to periplasm
   M3 Glucuronide [extracellular space] <-> M3 Glucuronide [periplasm]

597. Glucuronate transport in via proton symport M3 Glucuronide, periplasmatic
   M3 Glucuronide [periplasm] + H+ [periplasm] -> M3 Glucuronide [cytosol] + H+ [cytosol]

598. beta-glucuronidase reaction product export Gemfibrozil M3 (Benzoic Acid Metabolite), periplasmatic
   Gemfibrozil M3 (Benzoic Acid Metabolite) [cytosol] -> Gemfibrozil M3 (Benzoic Acid Metabolite) [periplasm]

599. Gemfibrozil M3 (Benzoic Acid Metabolite) diffusion extracellular to periplasm
   Gemfibrozil M3 (Benzoic Acid Metabolite) [extracellular space] <-> Gemfibrozil M3 (Benzoic Acid Metabolite) [periplasm]

600. M2 Glucuronide diffusion extracellular to periplasm
   M2 Glucuronide [extracellular space] <-> M2 Glucuronide [periplasm]

601. Glucuronate transport in via proton symport M2 Glucuronide, periplasmatic
   M2 Glucuronide [periplasm] + H+ [periplasm] -> M2 Glucuronide [cytosol] + H+ [cytosol]

602. beta-glucuronidase reaction product export Gemfibrozil M2 (Benzyl Alcohol Metabolite), periplasmatic
   Gemfibrozil M2 (Benzyl Alcohol Metabolite) [cytosol] -> Gemfibrozil M2 (Benzyl Alcohol Metabolite) [periplasm]

603. Gemfibrozil M2 (Benzyl Alcohol Metabolite) diffusion extracellular to periplasm
   Gemfibrozil M2 (Benzyl Alcohol Metabolite) [extracellular space] <-> Gemfibrozil M2 (Benzyl Alcohol Metabolite) [periplasm]

604. M1 Glucuronide diffusion extracellular to periplasm
   M1 Glucuronide [extracellular space] <-> M1 Glucuronide [periplasm]

605. Glucuronate transport in via proton symport M1 Glucuronide, periplasmatic
   M1 Glucuronide [periplasm] + H+ [periplasm] -> M1 Glucuronide [cytosol] + H+ [cytosol]

606. beta-glucuronidase reaction product export Gemfibrozil M1 (4-Ring Hydroxylated Metabolite), periplasmatic
   Gemfibrozil M1 (4-Ring Hydroxylated Metabolite) [cytosol] -> Gemfibrozil M1 (4-Ring Hydroxylated Metabolite) [periplasm]

607. Gemfibrozil M1 (4-Ring Hydroxylated Metabolite) diffusion extracellular to periplasm
   Gemfibrozil M1 (4-Ring Hydroxylated Metabolite) [extracellular space] <-> Gemfibrozil M1 (4-Ring Hydroxylated Metabolite) [periplasm]

608. beta-glucuronidase reaction product export Gemfibrozil, periplasmatic
   Gemfibrozil [cytosol] -> Gemfibrozil [periplasm]

609. Gemfibrozil diffusion extracellular to periplasm
   Gemfibrozil [extracellular space] <-> Gemfibrozil [periplasm]

610. Guanosine diffusion extracellular to periplasm
   Guanosine [extracellular space] <-> Guanosine [periplasm]

611. Guanosine Transport in via Proton Symport Reversible, periplasmatic
   Guanosine [periplasm] + H+ [periplasm] <-> Guanosine [cytosol] + H+ [cytosol]

612. glucuronide-thiomethyl-acetaminophen conjugate diffusion extracellular to periplasm
   glucuronide-thiomethyl-acetaminophen conjugate [extracellular space] <-> glucuronide-thiomethyl-acetaminophen conjugate [periplasm]

613. Glucuronate transport in via proton symport glucuronide-thiomethyl-acetaminophen conjugate, periplasmatic
   glucuronide-thiomethyl-acetaminophen conjugate [periplasm] + H+ [periplasm] -> glucuronide-thiomethyl-acetaminophen conjugate [cytosol] + H+ [cytosol]

614. Water diffusion extracellular to periplasm
   H2O [extracellular space] <-> H2O [periplasm]

615. H2O Transport via Diffusion, periplasmatic
   H2O [periplasm] <-> H2O [cytosol]

616. hydrogen transport, periplasmatic
   Hydrogen [cytosol] <-> Hydrogen [periplasm]

617. Hydrogen diffusion extracellular to periplasm
   Hydrogen [extracellular space] <-> Hydrogen [periplasm]

618. Hexadecanoate (n-C16:0) diffusion extracellular to periplasm
   Hexadecanoate (n-C16:0) [extracellular space] <-> Hexadecanoate (n-C16:0) [periplasm]

619. Hexadecanoate transport via proton symport, periplasmatic
   H+ [periplasm] + Hexadecanoate (n-C16:0) [periplasm] -> H+ [cytosol] + Hexadecanoate (n-C16:0) [cytosol]

620. hexanesulfonate diffusion extracellular to periplasm
   hexanesulfonate [extracellular space] <-> hexanesulfonate [periplasm]

621. hexanesulfonate transport via ABC system, periplasmatic
   ATP [cytosol] + H2O [cytosol] + hexanesulfonate [periplasm] -> ADP [cytosol] + H+ [cytosol] + hexanesulfonate [cytosol] + phosphate [cytosol]

622. Mercury (Hg+2) ABC transporter, periplasmatic
   ATP [cytosol] + H2O [cytosol] + Hg2+ [cytosol] -> ADP [cytosol] + H+ [cytosol] + Hg2+ [periplasm] + phosphate [cytosol]

623. Hg2+ diffusion extracellular to periplasm
   Hg2+ [extracellular space] <-> Hg2+ [periplasm]

624. L-histidine diffusion extracellular to periplasm
   L-histidine [extracellular space] <-> L-histidine [periplasm]

625. Transport of L-Histidine by Y+ Transporter, periplasmatic
   L-histidine [cytosol] <-> L-histidine [periplasm]

626. L-histidine transport via ABC system, periplasmatic, EC 3.6.3.21
   ATP [cytosol] + H2O [cytosol] + L-histidine [periplasm] -> ADP [cytosol] + H+ [cytosol] + L-histidine [cytosol] + phosphate [cytosol]

627. L histidine transport in via proton symport, periplasmatic
   H+ [periplasm] + L-histidine [periplasm] -> H+ [cytosol] + L-histidine [cytosol]

628. Hesperetin 3,7-Diglucuronide diffusion extracellular to periplasm
   Hesperetin 3,7-Diglucuronide [extracellular space] <-> Hesperetin 3,7-Diglucuronide [periplasm]

629. Glucuronate transport in via proton symport Hesperetin 3 7-Diglucuronide, periplasmatic
   H+ [periplasm] + Hesperetin 3,7-Diglucuronide [periplasm] -> H+ [cytosol] + Hesperetin 3,7-Diglucuronide [cytosol]

630. Hesperetin 3-O-Glucuronide 7-Sulfate diffusion extracellular to periplasm
   Hesperetin 3-O-Glucuronide 7-Sulfate [extracellular space] <-> Hesperetin 3-O-Glucuronide 7-Sulfate [periplasm]

631. Glucuronate transport in via proton symport Hesperetin 3-O-Glucuronide 7-Sulfate, periplasmatic
   H+ [periplasm] + Hesperetin 3-O-Glucuronide 7-Sulfate [periplasm] -> H+ [cytosol] + Hesperetin 3-O-Glucuronide 7-Sulfate [cytosol]

632. Hesperetin 3-O-Glucuronide (Aglycone Of Hesperidin) diffusion extracellular to periplasm
   Hesperetin 3-O-Glucuronide (Aglycone Of Hesperidin) [extracellular space] <-> Hesperetin 3-O-Glucuronide (Aglycone Of Hesperidin) [periplasm]

633. Glucuronate transport in via proton symport Hesperetin 3-O-Glucuronide (Aglycone Of Hesperidin), periplasmatic
   H+ [periplasm] + Hesperetin 3-O-Glucuronide (Aglycone Of Hesperidin) [periplasm] -> H+ [cytosol] + Hesperetin 3-O-Glucuronide (Aglycone Of Hesperidin) [cytosol]

634. beta-glucuronidase reaction product export Hesperetin 3-O-Glucuronide (Aglycone Of Hesperidin), periplasmatic
   Hesperetin 3-O-Glucuronide (Aglycone Of Hesperidin) [cytosol] -> Hesperetin 3-O-Glucuronide (Aglycone Of Hesperidin) [periplasm]

635. beta-glucuronidase reaction product export Hesperetin 3-O-Sulfate, periplasmatic
   Hesperetin 3-O-Sulfate [cytosol] -> Hesperetin 3-O-Sulfate [periplasm]

636. Hesperetin 3-O-Sulfate diffusion extracellular to periplasm
   Hesperetin 3-O-Sulfate [extracellular space] <-> Hesperetin 3-O-Sulfate [periplasm]

637. Hesperetin 7-O-Glucuronide 3-Sulfate diffusion extracellular to periplasm
   Hesperetin 7-O-Glucuronide 3-Sulfate [extracellular space] <-> Hesperetin 7-O-Glucuronide 3-Sulfate [periplasm]

638. Glucuronate transport in via proton symport Hesperetin 7-O-Glucuronide 3-Sulfate, periplasmatic
   H+ [periplasm] + Hesperetin 7-O-Glucuronide 3-Sulfate [periplasm] -> H+ [cytosol] + Hesperetin 7-O-Glucuronide 3-Sulfate [cytosol]

639. Hesperetin 7-O-Glucuronide (Aglycone Of Hesperidin) diffusion extracellular to periplasm
   Hesperetin 7-O-Glucuronide (Aglycone Of Hesperidin) [extracellular space] <-> Hesperetin 7-O-Glucuronide (Aglycone Of Hesperidin) [periplasm]

640. Glucuronate transport in via proton symport Hesperetin 7-O-Glucuronide (Aglycone Of Hesperidin), periplasmatic
   H+ [periplasm] + Hesperetin 7-O-Glucuronide (Aglycone Of Hesperidin) [periplasm] -> H+ [cytosol] + Hesperetin 7-O-Glucuronide (Aglycone Of Hesperidin) [cytosol]

641. beta-glucuronidase reaction product export Hesperetin 7-O-Glucuronide (Aglycone Of Hesperidin), periplasmatic
   Hesperetin 7-O-Glucuronide (Aglycone Of Hesperidin) [cytosol] -> Hesperetin 7-O-Glucuronide (Aglycone Of Hesperidin) [periplasm]

642. beta-glucuronidase reaction product export Hesperetin 7-O-Sulfate, periplasmatic
   Hesperetin 7-O-Sulfate [cytosol] -> Hesperetin 7-O-Sulfate [periplasm]

643. Hesperetin 7-O-Sulfate diffusion extracellular to periplasm
   Hesperetin 7-O-Sulfate [extracellular space] <-> Hesperetin 7-O-Sulfate [periplasm]

644. beta-glucuronidase reaction product export Hesperetin, periplasmatic
   Hesperetin [cytosol] -> Hesperetin [periplasm]

645. Hesperetin diffusion extracellular to periplasm
   Hesperetin [extracellular space] <-> Hesperetin [periplasm]

646. Hypoxanthine diffusion extracellular to periplasm
   Hypoxanthine [extracellular space] <-> Hypoxanthine [periplasm]

647. Hypoxanthine transport irreversible, periplasmatic
   Hypoxanthine [periplasm] -> Hypoxanthine [cytosol]

648. proton diffusion extracellular to periplasm
   H+ [extracellular space] <-> H+ [periplasm]

649. ibuprofen acyl glucuronide diffusion extracellular to periplasm
   ibuprofen acyl glucuronide [extracellular space] <-> ibuprofen acyl glucuronide [periplasm]

650. Glucuronate transport in via proton symport ibuprofen acyl glucuronide, periplasmatic
   H+ [periplasm] + ibuprofen acyl glucuronide [periplasm] -> H+ [cytosol] + ibuprofen acyl glucuronide [cytosol]

651. beta-glucuronidase reaction product export ibuprofen-S, periplasmatic
   ibuprofen-S [cytosol] -> ibuprofen-S [periplasm]

652. ibuprofen-S diffusion extracellular to periplasm
   ibuprofen-S [extracellular space] <-> ibuprofen-S [periplasm]

653. L-Idonate diffusion extracellular to periplasm
   L-Idonate [extracellular space] <-> L-Idonate [periplasm]

654. L-idonate transport via proton symport, reversible, periplasmatic, EC 3.6.3
   H+ [periplasm] + L-Idonate [periplasm] <-> H+ [cytosol] + L-Idonate [cytosol]

655. L-isoleucine diffusion extracellular to periplasm
   L-isoleucine [extracellular space] <-> L-isoleucine [periplasm]

656. L-isoleucine transport via ABC system, periplasmatic
   ATP [cytosol] + H2O [cytosol] + L-isoleucine [periplasm] -> ADP [cytosol] + H+ [cytosol] + L-isoleucine [cytosol] + phosphate [cytosol]

657. L-isoleucine reversible transport via proton symport, periplasmatic
   H+ [periplasm] + L-isoleucine [periplasm] <-> H+ [cytosol] + L-isoleucine [cytosol]

658. Indomethacin Glucuronide diffusion extracellular to periplasm
   Indomethacin Glucuronide [extracellular space] <-> Indomethacin Glucuronide [periplasm]

659. Glucuronate transport in via proton symport Indomethacin Glucuronide, periplasmatic
   H+ [periplasm] + Indomethacin Glucuronide [periplasm] -> H+ [cytosol] + Indomethacin Glucuronide [cytosol]

660. beta-glucuronidase reaction product export Indomethacin, periplasmatic
   Indomethacin [cytosol] -> Indomethacin [periplasm]

661. Indomethacin diffusion extracellular to periplasm
   Indomethacin [extracellular space] <-> Indomethacin [periplasm]

662. indole-3-acetate diffusion extracellular to periplasm
   indole-3-acetate [extracellular space] <-> indole-3-acetate [periplasm]

663. Indole-3-acetate transport in via proton symport reversible, periplasmatic
   H+ [periplasm] + indole-3-acetate [periplasm] <-> H+ [cytosol] + indole-3-acetate [cytosol]

664. Indole diffusion extracellular to periplasm
   Indole [extracellular space] <-> Indole [periplasm]

665. Indole transport via proton symport, reversible, periplasmatic
   H+ [periplasm] + Indole [periplasm] <-> H+ [cytosol] + Indole [cytosol]

666. Inosine diffusion extracellular to periplasm
   Inosine [extracellular space] <-> Inosine [periplasm]

667. Inosine Transport in via Proton Symport, Reversible, periplasmatic
   H+ [periplasm] + Inosine [periplasm] <-> H+ [cytosol] + Inosine [cytosol]

668. Indanyl Glucuronide M1 diffusion extracellular to periplasm
   Indanyl Glucuronide M1 [extracellular space] <-> Indanyl Glucuronide M1 [periplasm]

669. Glucuronate transport in via proton symport Indanyl Glucuronide M1, periplasmatic
   H+ [periplasm] + Indanyl Glucuronide M1 [periplasm] -> H+ [cytosol] + Indanyl Glucuronide M1 [cytosol]

670. beta-glucuronidase reaction product export Indinavir, periplasmatic
   Indinavir [cytosol] -> Indinavir [periplasm]

671. Indinavir diffusion extracellular to periplasm
   Indinavir [extracellular space] <-> Indinavir [periplasm]

672. Isethionic acid diffusion extracellular to periplasm
   Isethionic acid [extracellular space] <-> Isethionic acid [periplasm]

673. isethionate transport via ABC system, periplasmatic
   ATP [cytosol] + H2O [cytosol] + Isethionic acid [periplasm] -> ADP [cytosol] + H+ [cytosol] + Isethionic acid [cytosol] + phosphate [cytosol]

674. Isoniazid diffusion extracellular to periplasm
   Isoniazid [extracellular space] <-> Isoniazid [periplasm]

675. Isoniazid permease, periplasmatic
   Isoniazid [periplasm] <-> Isoniazid [cytosol]

676. Isosorbide 5-Mononitrate 2-Beta-D-Glucuronide diffusion extracellular to periplasm
   Isosorbide 5-Mononitrate 2-Beta-D-Glucuronide [extracellular space] <-> Isosorbide 5-Mononitrate 2-Beta-D-Glucuronide [periplasm]

677. Glucuronate transport in via proton symport Isosorbide 5-Mononitrate 2-Beta-D-Glucuronide, periplasmatic
   H+ [periplasm] + Isosorbide 5-Mononitrate 2-Beta-D-Glucuronide [periplasm] -> H+ [cytosol] + Isosorbide 5-Mononitrate 2-Beta-D-Glucuronide [cytosol]

678. beta-glucuronidase reaction product export Isosorbide 5-Mononitrate, periplasmatic
   Isosorbide 5-Mononitrate [cytosol] -> Isosorbide 5-Mononitrate [periplasm]

679. Isosorbide 5-Mononitrate  diffusion extracellular to periplasm
   Isosorbide 5-Mononitrate [extracellular space] <-> Isosorbide 5-Mononitrate [periplasm]

680. Ketoprofen Glucuronide diffusion extracellular to periplasm
   Ketoprofen Glucuronide [extracellular space] <-> Ketoprofen Glucuronide [periplasm]

681. Glucuronate transport in via proton symport Ketoprofen Glucuronide, periplasmatic
   H+ [periplasm] + Ketoprofen Glucuronide [periplasm] -> H+ [cytosol] + Ketoprofen Glucuronide [cytosol]

682. beta-glucuronidase reaction product export Ketoprofen (2-(3-Benzoylphenyl)Propionic Acid), periplasmatic
   Ketoprofen (2-(3-Benzoylphenyl)Propionic Acid) [cytosol] -> Ketoprofen (2-(3-Benzoylphenyl)Propionic Acid) [periplasm]

683. Ketoprofen (2-(3-Benzoylphenyl)Propionic Acid) diffusion extracellular to periplasm
   Ketoprofen (2-(3-Benzoylphenyl)Propionic Acid) [extracellular space] <-> Ketoprofen (2-(3-Benzoylphenyl)Propionic Acid) [periplasm]

684. potassium diffusion extracellular to periplasm
   potassium [extracellular space] <-> potassium [periplasm]